AGORA2 Staphylococcus aureus subsp aureus MRSA252: Fatty acid oxidation
Organism: Staphylococcus aureus subsp aureus MRSA252
9 reactions and 8 genes.

reaction | equation | compartment | EC | gene rule | PMID
ACACT2r: acetyl-CoA C-acyltransferase (butanoyl-CoA) (r) | Acetyl-CoA + Butanoyl-CoA <=> 3-Oxohexanoyl-CoA + Coenzyme A | cytosol | 2.3.1.16 | (SAR_RS02995 or SAR_RS01110 or SAR_RS01765) or (SAR_RS01765 or SAR_RS02995) | -
ACACT3r: acetyl-CoA C-acyltransferase (hexanoyl-CoA) (r) | Acetyl-CoA + Hexanoyl-CoA (n-C6:0CoA) <=> 3-Oxooctanoyl-CoA + Coenzyme A | cytosol | 2.3.1.16 | SAR_RS02995 or SAR_RS01765 or SAR_RS01110 | -
ACACT4r: acetyl-CoA C-acyltransferase (octanoyl-CoA) (r) | Acetyl-CoA + Octanoyl-CoA (n-C8:0CoA) <=> 3-Oxodecanoyl-CoA + Coenzyme A | cytosol | 2.3.1.16 | SAR_RS01110 or SAR_RS01765 or SAR_RS02995 | -
ACACT5r: acetyl-CoA C-acyltransferase (decanoyl-CoA) (r) | Acetyl-CoA + Decanoyl-CoA (n-C10:0CoA) <=> 3-Oxododecanoyl-CoA + Coenzyme A | cytosol | 2.3.1.16 | SAR_RS01765 or SAR_RS01110 or SAR_RS02995 | -
ACACT6r: acetyl-CoA C-acyltransferase (dodecanoyl-CoA) (r) | Acetyl-CoA + Dodecanoyl-CoA (n-C12:0CoA) <=> 3-Oxotetradecanoyl-CoA + Coenzyme A | cytosol | 2.3.1.16 | SAR_RS02995 or SAR_RS01765 or SAR_RS01110 | -
ACACT7r: acetyl-CoA C-acyltransferase (tetradecanoyl-CoA) (r) | Acetyl-CoA + Tetradecanoyl-CoA (n-C14:0CoA) <=> 3-oxopalmitoyl-CoA(4-) + Coenzyme A | cytosol | 2.3.1.16 | SAR_RS02995 or SAR_RS01110 or SAR_RS01765 | -
ACCOAC: Acetyl Coenzyme A Carboxylase | Acetyl-CoA + ATP + Bicarbonate => ADP + proton + Malonyl-CoA + hydrogenphosphate | cytosol | 6.4.1.2 | SAR_RS08620 or SAR_RS08625 | -
MCOATA: Malonyl Coenzyme A-Acp Transacylase | acyl carrier protein + Malonyl-CoA <=> Coenzyme A + Malonyl-[acyl-carrier protein] | cytosol | 2.3.1.85 | SAR_RS06155 | -
ACOATA: Acetyl Coenzyme A Acp Transacylase | acyl carrier protein + Acetyl-CoA <=> Acetyl-ACP + Coenzyme A | cytosol | 2.3.1.38 | SAR_RS04810 and SAR_RS04815 | -